One subsystem of AGORA2 Klebsiella oxytoca E718, a genome-scale metabolic model of Klebsiella oxytoca E718, version 2.01: 14 reactions and 15 genes.
Reactions are grouped by the subsystem they have in other AGORA2 strains.

1. N-Acetylneuraminate lyase, EC 4.1.3.3
   N-acetylneuraminate → N-acetyl-D-mannosamine + Pyruvate  (cytoplasm)
   Genes: A225_RS03075 or A225_RS25555
   Rhea 23299; KEGG R01811; MetaNetX MNXR95296

2. N-Acetyl-D-Mannosamine Kinase, EC 2.7.1.60
   N-acetyl-D-mannosamine + ATP → N-acetyl-D-mannosamine 6-phosphate(2-) + ADP + proton  (cytoplasm)
   Genes: A225_RS21285 or A225_RS25540
   Rhea 25256; KEGG R02705; MetaNetX MNXR95805

3. N-acetylmannosamine 6-phosphate epimerase, EC 5.1.3.9
   N-acetyl-D-mannosamine 6-phosphate(2-) ⇌ N-acetyl-D-glucosamine 6-phosphate(2-)  (cytoplasm)
   Genes: A225_RS25545
   MetaNetX MNXR81674

4. N-Acetylglucosamine-6-Phosphate Deacetylase, EC 3.5.1.25
   N-acetyl-D-glucosamine 6-phosphate(2-) + Water → Acetate + D-Glucosamine 6-phosphate  (cytoplasm)
   Genes: A225_RS08305
   Rhea 22939; KEGG R02059; MetaNetX MNXR95528

5. Glucosamine-6-Phosphate Deaminase, EC 3.5.99.6
   D-Glucosamine 6-phosphate + Water → D-Fructose 6-phosphate + Ammonium  (cytoplasm)
   Genes: A225_RS08310
   Rhea 12175; KEGG R00765; MetaNetX MNXR99905

6. Glutamine-Fructose-6-Phosphate Transaminase, EC 2.6.1.16
   D-Fructose 6-phosphate + L-glutamine → D-Glucosamine 6-phosphate + L-glutamate  (cytoplasm)
   Genes: 1191061.3.5778.peg
   MetaNetX MNXR100107

7. UDP-N-acetyl-D-glucosamine 2-epimerase (Hydrolysis), EC 3.2.1.183, 5.1.3.14, 5.1.3.7
   Water + UDP-N-acetyl-alpha-D-glucosamine(2-) ⇌ N-acetyl-D-mannosamine + proton + UDP  (cytoplasm)
   Genes: A225_RS00755
   KEGG R00414; MetaNetX MNXR105025

8. UDP-N-Acetylglucosamine Diphosphorylase, EC 2.7.7.23
   N-Acetyl-D-glucosamine 1-phosphate + proton + UTP → Diphosphate + UDP-N-acetyl-alpha-D-glucosamine(2-)  (cytoplasm)
   Genes: 1191061.3.5779_5_4.peg
   MetaNetX MNXR105033

9. UDP-N-acetylglucosamine 2-epimerase, EC 5.1.3.14
   UDP-N-acetyl-alpha-D-glucosamine(2-) ⇌ UDP-N-acetyl-D-mannosamine  (cytoplasm)
   Genes: A225_RS00755
   MetaNetX MNXR55976

10. UDP-N-acetyl-D-mannosamine oxidoreductase, EC 1.1.1.336
   Water + 2 Nicotinamide adenine dinucleotide + UDP-N-acetyl-D-mannosamine → 3 proton + 2 Nicotinamide adenine dinucleotide - reduced + UDP-N-acetyl-D-mannosaminouronate  (cytoplasm)
   Genes: A225_RS00760
   MetaNetX MNXR55975

11. UDP-N-Acetylglucosamine 4-Epimerase, EC 5.1.3.7
   UDP-N-acetyl-alpha-D-glucosamine(2-) ⇌ UDP-N-acetyl-D-galactosamine(2-)  (cytoplasm)
   Genes: A225_RS08740 or A225_RS08740
   MetaNetX MNXR55978

12. UDP-N-acetylglucosamine acyltransferase, EC 2.3.1.129
   (R)-3-Hydroxytetradecanoyl-[acyl-carrier protein] + UDP-N-acetyl-alpha-D-glucosamine(2-) ⇌ acyl carrier protein + UDP-3-O-(3-hydroxytetradecanoyl)-N-acetylglucosamine  (cytoplasm)
   Genes: A225_RS04940
   MetaNetX MNXR38095

13. UDP-N-acetylglucosamine 1-carboxyvinyltransferase (EC 2.5.1.7)
   Phosphoenolpyruvate + UDP-N-acetyl-alpha-D-glucosamine(2-) ⇌ hydrogenphosphate + UDP-N-acetyl-3-O-(1-carboxyvinyl)-D-glucosamine  (cytoplasm)
   Genes: A225_RS25415
   MetaNetX MNXR55980

14. UDPgalactopyranose mutase, EC 5.4.99.9
   UDP-D-galactose(2-) → UDP-D-galacto-1,4-furanose  (cytoplasm)
   Genes: A225_RS18985
   MetaNetX MNXR55999

Subsystem: Aminosugar metabolism